One subsystem of Path2Models BMID000000140328, a genome-scale metabolic model of Tropheryma whipplei (strain Twist): 1 reaction and 1 gene.
The model assigns no subsystems; reactions are grouped by the KEGG pathway of their KEGG reaction, so a group may be only a fragment of its pathway. Arrows are two-way because the pipeline did not curate directions.

1. R05247, EC 1.13.11.-, 1.14.12.-
   H(+) + NADH(2-) + dioxygen + p-cumate <-> cis-5,6-dihydroxy-4-isopropylcyclohexa-1,3-dienecarboxylate + NAD(+)  (intracellular)
   Genes: TWT335

Subsystem: Xylene degradation